Cardiolipin Biosynthesis CL(a-13:0/16:0/i-19:0/i-21:0) (SMP0685141)

Organism: Rattus norvegicus
Category: Metabolite Pathway / Metabolic
Propagated by homology from SMP0234847

Summary:
Cardiolipin (CL) is an important component of the inner mitochondrial membrane where it constitutes about 20% of the total lipid composition. It is essential for the optimal function of numerous enzymes that are involved in mitochondrial energy metabolism (Wikipedia). Cardiolipin biosynthesis occurs mainly in the mitochondria, but there also exists an alternative synthesis route for CDP-diacylglycerol that takes place in the endoplasmic reticulum. This second route may supplement this pathway. All membrane-localized enzymes are coloured dark green in the image. First, dihydroxyacetone phosphate (or glycerone phosphate) from glycolysis is used by the cytosolic enzyme glycerol-3-phosphate dehydrogenase [NAD(+)] to synthesize sn-glycerol 3-phosphate. Second, the mitochondrial outer membrane enzyme glycerol-3-phosphate acyltransferase esterifies an acyl-group to the sn-1 position of sn-glycerol 3-phosphate to form 1-acyl-sn-glycerol 3-phosphate (lysophosphatidic acid or LPA). Third, the enzyme 1-acyl-sn-glycerol-3-phosphate acyltransferase converts LPA into phosphatidic acid (PA or 1,2-diacyl-sn-glycerol 3-phosphate) by esterifying an acyl-group to the sn-2 position of the glycerol backbone. PA is then transferred to the inner mitochondrial membrane to continue cardiolipin synthesis. Fourth, magnesium-dependent phosphatidate cytidylyltransferase catalyzes the conversion of PA into CDP-diacylglycerol. Fifth, CDP-diacylglycerol--glycerol-3-phosphate 3-phosphatidyltransferase synthesizes phosphatidylglycerophosphate (PGP). Sixth, phosphatidylglycerophosphatase and protein-tyrosine phosphatase dephosphorylates PGP to form phosphatidylglycerol (PG). Last, cardiolipin synthase catalyzes the synthesis of cardiolipin by transferring a phosphatidyl group from a second CDP-diacylglycerol to PG. It requires a divalent metal cation cofactor.

References:
PMID 15057822, PMID 22673903, PMID 15489334, PMID 15632090